Fatty Acid Metabolism in Burkholderia gladioli
Subsystem of Burkholderia.gladioli_22_model (LanCong07/maize), a genome-scale metabolic model of Burkholderia gladioli. It holds 30 reactions and 2 genes.
The model file names no subsystems; reactions are grouped by the subsystem or pathway that their identifiers have in BiGG, VMH, KEGG or MetaCyc, so a group may be only a fragment of its pathway.

1. 2 4 dienoyl CoA reductase
   2 trans 4 cis decadienoyl CoA + H+ + NADPH => Trans-Dec-2-enoyl-CoA + NADP+  (cytosol)
   Genes: bin1_fa_11

2. Fatty acid  CoA ligase  Phenyl decanoate transport via vectoral Co A coupling
   ATP [cytosol] + CoA [cytosol] + H+ [periplasm] + 10 Phenyldecanoic acid [periplasm] => AMP [cytosol] + H+ [cytosol] + Phenyl Decanoyl CoA Phe C100CoA [cytosol] + Diphosphate [cytosol]

3. Acyl CoA dehydrogenase  Phenyldecanoyl CoA
   FAD + Phenyl Decanoyl CoA Phe C100CoA + 2 H+ <=> FADH2 + Phenyl deca 2 enoyl CoA  (cytosol)
   Genes: bin1_fa_59

4. 3 hydroxyacyl CoA dehydratase  3 hydroxyphenyldecanoyl CoA
   H2O + Phenyl deca 2 enoyl CoA <=> 3 Hydroxyphenyldecanoyl CoA  (cytosol)

5. 3 hydroxyacyl CoA dehydrogenase  3 oxophenydecanoyl CoA
   3 Hydroxyphenyldecanoyl CoA + NAD+ => 3 Oxophenyldecanoyl CoA + H+ + NADH  (cytosol)

6. Acetyl CoA C acyltransferase  3 oxophenyldecanoyl CoA
   3 Oxophenyldecanoyl CoA + CoA => Acetyl-CoA + Phenyl Octanoyl CoA Phe C80CoA  (cytosol)

7. Acyl CoA dehydrogenase  Phenyloctanoyl CoA
   FAD + Phenyl Octanoyl CoA Phe C80CoA + 2 H+ <=> FADH2 + Phenyl octa 2 enoyl CoA  (cytosol)
   Genes: bin1_fa_59

8. 3 hydroxyacyl CoA dehydratase  3 hydroxyphenyloctanoyl CoA
   H2O + Phenyl octa 2 enoyl CoA <=> 3 Hydroxyphenyloctanoyl CoA  (cytosol)

9. 3 hydroxyacyl CoA dehydrogenase  3 oxophenyoctanoyl CoA
   3 Hydroxyphenyloctanoyl CoA + NAD+ => 3 Oxophenyloctanoyl CoA + H+ + NADH  (cytosol)

10. Acetyl CoA C acyltransferase  3 oxophenyloctanoyl CoA
   3 Oxophenyloctanoyl CoA + CoA => Acetyl-CoA + Phenyl Hexanoyl CoA Phe C160CoA  (cytosol)

11. Acyl CoA dehydrogenase  Phenylhexanoyl CoA
   FAD + Phenyl Hexanoyl CoA Phe C160CoA + 2 H+ <=> FADH2 + Phenyl hexa 2 enoyl CoA  (cytosol)
   Genes: bin1_fa_59

12. 3 hydroxyacyl CoA dehydratase  3 hydroxyphenylhexanoyl CoA
   H2O + Phenyl hexa 2 enoyl CoA <=> 3 Hydroxyphenylhexanoyl CoA  (cytosol)

13. 3 hydroxyacyl CoA dehydrogenase  3 oxophenyhexanoyl CoA
   3 Hydroxyphenylhexanoyl CoA + NAD+ => 3 Oxophenylhexanoyl CoA + H+ + NADH  (cytosol)

14. Acetyl CoA C acyltransferase  3 oxophenylhexanoyl CoA
   3 Oxophenylhexanoyl CoA + CoA => Acetyl-CoA + 4 Phenyl butyryl CoA Phe C4CoA  (cytosol)

15. Acyl CoA dehydrogenase  Phenylbutyryl CoA
   FAD + 4 Phenyl butyryl CoA Phe C4CoA + 2 H+ <=> FADH2 + 4 Phenyl but 2 enoyl CoA  (cytosol)
   Genes: bin1_fa_59

16. Fatty acid  CoA ligase  Phenyl nonanoate transport via vectoral Co A coupling
   ATP [cytosol] + CoA [cytosol] + H+ [periplasm] + 9 Phenylnonanoic acid [periplasm] => AMP [cytosol] + H+ [cytosol] + Phenyl nonanoyl CoA Phe C90CoA [cytosol] + Diphosphate [cytosol]

17. Acyl CoA dehydrogenase  Phenylnonanoyl CoA
   FAD + Phenyl nonanoyl CoA Phe C90CoA + 2 H+ <=> FADH2 + Phenyl nona 2 enoyl CoA  (cytosol)
   Genes: bin1_fa_59

18. 3 hydroxyacyl CoA dehydratase  3 hydroxyphenylnonanoyl CoA
   H2O + Phenyl nona 2 enoyl CoA <=> 3 Hydroxyphenylnonanoyl CoA  (cytosol)

19. 3 hydroxyacyl CoA dehydrogenase  3 oxophenynonanoyl CoA
   3 Hydroxyphenylnonanoyl CoA + NAD+ => 3 Oxophenylnonanoyl CoA + H+ + NADH  (cytosol)

20. Acetyl CoA C acyltransferase  3 oxophenylnonanoyl CoA
   3 Oxophenylnonanoyl CoA + CoA => Acetyl-CoA + Phenyl Heptanoyl CoA Phe C70CoA  (cytosol)

21. Acyl CoA dehydrogenase  Phenylheptanoyl CoA
   FAD + Phenyl Heptanoyl CoA Phe C70CoA + 2 H+ <=> FADH2 + Phenyl hepta 2 enoyl CoA  (cytosol)
   Genes: bin1_fa_59

22. 3 hydroxyacyl CoA dehydratase  3 hydroxyphenylheptanoyl CoA
   H2O + Phenyl hepta 2 enoyl CoA <=> 3 Hydroxyphenylheptanoyl CoA  (cytosol)

23. 3 hydroxyacyl CoA dehydrogenase  3 oxophenyheptanoyl CoA
   3 Hydroxyphenylheptanoyl CoA + NAD+ => 3 Oxophenylheptanoyl CoA + H+ + NADH  (cytosol)

24. Acetyl CoA C acyltransferase  3 oxophenylheptanoyl CoA
   3 Oxophenylheptanoyl CoA + CoA => Acetyl-CoA + Phenyl Pentanoyl CoA Phe C50CoA  (cytosol)

25. Acyl CoA dehydrogenase  Phenylpentanoyl CoA
   FAD + Phenyl Pentanoyl CoA Phe C50CoA + 2 H+ <=> FADH2 + Phenyl pent 2 enoyl CoA  (cytosol)
   Genes: bin1_fa_59

26. 3 hydroxyacyl CoA dehydratase  3 hydroxyphenylpentanoyl CoA
   H2O + Phenyl pent 2 enoyl CoA <=> 3 Hydroxyphenylpentanoyl CoA  (cytosol)

27. 3 hydroxyacyl CoA dehydrogenase  3 oxophenypentanoyl CoA
   3 Hydroxyphenylpentanoyl CoA + NAD+ => 3 Oxophenylpentanoyl CoA + H+ + NADH  (cytosol)

28. Acetyl CoA C acyltransferase  3 oxophenylpentaoyl CoA
   3 Oxophenylpentanoyl CoA + CoA => Acetyl-CoA + 3 Phenyl propionyl CoA Phe C30 CoA  (cytosol)

29. Acyl CoA dehydrogenase  Phenylpropionyl CoA
   FAD + 3 Phenyl propionyl CoA Phe C30 CoA + 2 H+ <=> Cinnamoyl CoA + FADH2  (cytosol)
   Genes: bin1_fa_59

30. Cinnamoyl CoA Hydrolase
   Cinnamoyl CoA + H2O => Trans-Cinnamate + CoA + H+  (cytosol)